SRR9220790.asm1 (Gibbons-Lab/2021_microbiome_course_data): Transport, Outer Membrane
Organism: an organism or community that the file does not name
94 reactions and 27 genes.
The model file names no subsystems; reactions are grouped by the subsystem or pathway that their identifiers have in BiGG, VMH, KEGG or MetaCyc, so a group may be only a fragment of its pathway.

1. 1,4-alpha-D-glucan transport via diffusion (extracellular to periplasm) irreversible (14GLUCANtexi), EC 2.4.1.161
   1,4-alpha-D-glucan [extracellular space] => 1,4-alpha-D-glucan [periplasm]
   Genes: k141_244_12
   MetaNetX MNXR94694

2. 2 5 diketo D gluconate transport via diffusion  extracellular to periplasm (25DKGLCNtex)
   2,5-diketo-D-gluconate [extracellular space] <=> 2,5-diketo-D-gluconate [periplasm]

3. Ketogluconate transport via diffusion  extracellular to periplasm (2DHGLCNtex)
   2-Dehydro-D-gluconate [extracellular space] <=> 2-Dehydro-D-gluconate [periplasm]
   MetaNetX MNXR94791

4. 3-methylbutanoic acid transport via diffusion (extracellular to periplasm) (3MBtex)
   3-Methylbutanoic acid [extracellular space] <=> 3-Methylbutanoic acid [periplasm]
   MetaNetX MNXR94918

5. 3OXOADPt LPAREN ex RPAREN (3OXOADPt_ex)
   3-Oxoadipate [extracellular space] <=> 3-Oxoadipate [periplasm]
   MetaNetX MNXR94968

6. P-aminobenzoyl glutamate transport via diffusion (extracellular to periplasm) (4ABZGLUtex)
   4-aminobenzoyl-glutamate [extracellular space] <=> 4-aminobenzoyl-glutamate [periplasm]
   Genes: k141_115_25 or k141_15_21 or k141_218_20 or k141_257_1

7. 4 Oxopentanoate transport via diffusion (4OXPTNtex)
   4 Oxopentanoate [extracellular space] <=> 4 Oxopentanoate [periplasm]

8. 6 acetylthiohexanoic acid transport via diffusion  extracellular to periplasm (6ATHAtexi)
   6 acetylthiohexanoic acid [extracellular space] => 6 acetylthiohexanoic acid [periplasm]

9. N-acetylneuraminate transport via diffusion (extracellular to periplasm) (ACNAMtex)
   N-Acetylneuraminate [extracellular space] <=> N-Acetylneuraminate [periplasm]
   Genes: k141_115_25 or k141_15_21 or k141_167_17
   Rhea 28991, 28992; MetaNetX MNXR95292

10. Adenosine transport via diffusion (extracellular to periplasm) (ADNtex)
   Adenosine [extracellular space] <=> Adenosine [periplasm]
   Genes: k141_225_2
   MetaNetX MNXR95460

11. Ai2 transport, outer membrane (AI2tex)
   (2R,4S)-2-methyl-2,3,3,4-tetrahydroxytetrahydrofuran [extracellular space] <=> (2R,4S)-2-methyl-2,3,3,4-tetrahydroxytetrahydrofuran [periplasm]
   Genes: k141_115_25 or k141_15_21 or k141_218_20 or k141_257_1

12. L Alaninylhistidine transport via diffusion  extracellular to periplasm (ALAHIStex)
   L alaninylhistidine [extracellular space] <=> L alaninylhistidine [periplasm]

13. L Alaninylleucine transport via diffusion  extracellular to periplasm (ALALEUtex)
   L alaninylleucine [extracellular space] <=> L alaninylleucine [periplasm]

14. L Alaninylthreonine transport via diffusion  extracellular to periplasm (ALATHRtex)
   L alaninylthreonine [extracellular space] <=> L alaninylthreonine [periplasm]

15. L Alaninyltryptophan transport via diffusion  extracellular to periplasm (ALATRPtex)
   L alaninyltryptophan [extracellular space] <=> L alaninyltryptophan [periplasm]

16. Ampicilin transport  extracellular (APCtex)
   Ampicillin [extracellular space] <=> Ampicillin [periplasm]

17. Arsenate transporter (extracellular to periplasm) (ASO4tex)
   Arsenate [extracellular space] <=> Arsenate [periplasm]
   MetaNetX MNXR96076

18. Benzyl alcohol transport via diffusion (extraorganism to periplasm) (BZALCtex)
   Benzyl alcohol [periplasm] <=> Benzyl alcohol [extracellular space]
   MetaNetX MNXR96361

19. Benzoate transport via diffusion (extracellular to periplasm) (BZtex)
   Benzoate [extracellular space] <=> Benzoate [periplasm]
   Rhea 32811, 32812; MetaNetX MNXR96370

20. L Carnosine transport via diffusion  extracellular to periplasm (CARNtex)
   L-Carnosine [extracellular space] <=> L-Carnosine [periplasm]

21. Catechol transport via diffusion  extracellular to periplasm (CATECHOLtex)
   Catechol [extracellular space] <=> Catechol [periplasm]
   MetaNetX MNXR96459

22. Chloramphenicol transport via TolC system (CMtpp)
   Chloramphenicol [periplasm] + H+ [periplasm] => Chloramphenicol [extracellular space] + H+ [cytosol]
   Genes: (k141_136_11 and k141_236_17 and k141_52_41) or (k141_157_10 and k141_236_17 and k141_236_18) or (k141_236_17 and k141_236_18 and k141_52_41) or (k141_63_28 and k141_63_29 and k141_63_30)
   MetaNetX MNXR96809

23. Co transport via diffusion (extracellular to periplasm) (COt_1)
   Carbon monoxide [extracellular space] <=> Carbon monoxide [periplasm]
   Genes: none (spontaneous)
   MetaNetX MNXR96863

24. Coprogen transport via ton system (extracellular) (CPGNtonex)
   Coprogen [extracellular space] + H+ [periplasm] => Coprogen [periplasm] + H+ [cytosol]
   Genes: (k141_122_18 and k141_122_19 and k141_155_8) or (k141_122_18 and k141_122_19 and k141_155_8 and k141_238_42)
   MetaNetX MNXR96875

25. Creatine transport via diffusion  extracellular to periplasm (CREATtex)
   Creatine cytosol [extracellular space] <=> Creatine cytosol [periplasm]

26. Cupper transport via ton system  extracellular (CU2tonex)
   Copper [extracellular space] + H+ [periplasm] => Copper [periplasm] + H+ [cytosol]
   Genes: k141_122_18 and k141_122_19

27. Deoxyadenosine transport via diffusion (extracellular to periplasm) (DADNtex)
   Deoxyadenosine [extracellular space] <=> Deoxyadenosine [periplasm]
   Genes: k141_225_2
   MetaNetX MNXR97081

28. Deoxycytidine transport via diffusion (extracellular to periplasm) (DCYTtex)
   Deoxycytidine [extracellular space] <=> Deoxycytidine [periplasm]
   Genes: k141_225_2
   MetaNetX MNXR97208

29. Fatty acid (dodecanoate) transport via facilitated irreversible diffusion (extracellular to periplasm) (DDCAtexi)
   Dodecanoate (n-C12:0) [extracellular space] => Dodecanoate (n-C12:0) [periplasm]
   Genes: k141_115_160
   MetaNetX MNXR97211

30. D ornithine transport via diffusion  extracellular to periplasm (DORNtex)
   D-Ornithine [extracellular space] <=> D-Ornithine [periplasm]

31. Doxorubicin transport via TolC system (DOXRBCNtpp)
   Doxorubicin [periplasm] + H+ [periplasm] => Doxorubicin [extracellular space] + H+ [cytosol]
   Genes: (k141_136_11 and k141_236_17 and k141_52_41) or (k141_236_17 and k141_236_18 and k141_52_41)
   MetaNetX MNXR97761

32. Deoxyuridine transport via diffusion (extracellular to periplasm) (DURItex)
   Deoxyuridine [extracellular space] <=> Deoxyuridine [periplasm]
   Genes: k141_225_2
   MetaNetX MNXR97819

33. D valine transport via diffusion  extracellular to periplasm (DVALtex)
   D Valine [extracellular space] <=> D Valine [periplasm]

34. FAD transport, outer membrane (FADtex)
   FAD [periplasm] <=> FAD [extracellular space]
   Genes: k141_115_25 or k141_15_21 or k141_218_20 or k141_257_1

35. Ferric-dicitrate transport via ton system (extracellular) (FE3DCITtonex)
   Fe(III)dicitrate [extracellular space] + H+ [periplasm] => Fe(III)dicitrate [periplasm] + H+ [cytosol]
   Genes: (k141_122_18 and k141_122_19 and k141_83_3) or (k141_122_18 and k141_122_19 and k141_155_8 and k141_3_73) or (k141_122_18 and k141_122_19 and k141_155_8 and k141_83_3)
   MetaNetX MNXR99509

36. Ferric 2,3-dihydroxybenzoylserine transport via ton system (extracellular) (FE3DHBZStonex)
   Ferric 2,3-dihydroxybenzoylserine [extracellular space] + H+ [periplasm] => Ferric 2,3-dihydroxybenzoylserine [periplasm] + H+ [cytosol]
   Genes: (k141_122_18 and k141_122_19 and k141_155_8) or (k141_122_18 and k141_122_19 and k141_155_8 and k141_203_22) or (k141_122_18 and k141_122_19 and k141_155_8 and k141_212_77)
   MetaNetX MNXR99512

37. Fe(III)hydroxamine transport via ton system (extracellular) (FE3HOXtonex)
   Fe(III)hydroxamate [extracellular space] + H+ [periplasm] => Fe(III)hydroxamate [periplasm] + H+ [cytosol]
   Genes: (k141_122_18 and k141_122_19 and k141_155_8) or (k141_122_18 and k141_122_19 and k141_155_8 and k141_30_17)
   MetaNetX MNXR99521

38. Fe-enterobactin transport via ton system (extracellular) (FEENTERtonex)
   Fe-enterobactin [extracellular space] + H+ [periplasm] => Fe-enterobactin [periplasm] + H+ [cytosol]
   Genes: (k141_122_18 and k141_122_19 and k141_155_8) or (k141_122_18 and k141_122_19 and k141_207_45) or (k141_122_18 and k141_122_19 and k141_155_8 and k141_207_45)
   MetaNetX MNXR99549

39. Ferroxamine transport via ton system (extracellular) (FEOXAMtonex)
   Generic ferrioxamine-Fe-III [extracellular space] + H+ [periplasm] => Generic ferrioxamine-Fe-III [periplasm] + H+ [cytosol]
   Genes: (k141_122_18 and k141_122_19 and k141_155_8) or (k141_122_18 and k141_122_19 and k141_30_17) or (k141_122_18 and k141_122_19 and k141_155_8 and k141_30_17)
   MetaNetX MNXR143102

40. FMN transport, outer membrane (FMNtex)
   FMN C17H19N4O9P [periplasm] <=> FMN C17H19N4O9P [extracellular space]
   Genes: k141_115_25 or k141_15_21 or k141_218_20 or k141_257_1

41. Fusidic acid transport via TolC system (FUSAtpp)
   Fusidic acid [periplasm] + H+ [periplasm] => Fusidic acid [extracellular space] + H+ [cytosol]
   Genes: (k141_136_11 and k141_236_17 and k141_52_41) or (k141_236_17 and k141_236_18 and k141_52_41)
   MetaNetX MNXR99718

42. L Glycinylglutamine transport via diffusion  extracellular to periplasm (GLYGLNtex)
   L glycinylglutamine [extracellular space] <=> L glycinylglutamine [periplasm]

43. L Histidinylglycine transport via diffusion  extracellular to periplasm (GLYGLUtex)
   L glycinylglutamate [extracellular space] <=> L glycinylglutamate [periplasm]

44. L Glycinylglycine transport via diffusion  extracellular to periplasm (GLYGLYtex)
   Glycylglycine [extracellular space] <=> Glycylglycine [periplasm]

45. L Glycinylmethionine transport via diffusion  extracellular to periplasm (GLYMETtex)
   L Glycinylmethionine [extracellular space] <=> L Glycinylmethionine [periplasm]

46. L GlyPhe transport via diffusion  extracellular to periplasm (GLYPHEtex)
   Glycylphenylalanine [extracellular space] <=> Glycylphenylalanine [periplasm]

47. L Glycinylserine transport via diffusion  extracellular to periplasm (GLYSERtex)
   L glycinylserine [extracellular space] <=> L glycinylserine [periplasm]

48. Guanine transport via diffusion (extracellular to periplasm) (GUAtex)
   Guanine [extracellular space] <=> Guanine [periplasm]
   Genes: k141_225_2
   MetaNetX MNXR100465

49. S 3 Hydroxyacetylthio acid transport diffusion C40  extracellularperiplasm (HAT40tex)
   3 Hydroxy 4 acetylthiobutanoic acid [periplasm] <=> 3 Hydroxy 4 acetylthiobutanoic acid [extracellular space]

50. Bicarbonate transport via diffusion (extracellular to periplasm) (HCO3tex)
   Bicarbonate [extracellular space] <=> Bicarbonate [periplasm]
   Rhea 28695, 28696; MetaNetX MNXR100484

51. Hexadecanoate transport via facilitated irreversible diffusion (extracellular to periplasm) (HDCAtexi)
   Hexadecanoate (n-C16:0) [extracellular space] => Hexadecanoate (n-C16:0) [periplasm]
   Genes: k141_115_160
   Rhea 45256, 45257; MetaNetX MNXR99101

52. Hexadecenoate transport via facilitated irreversible diffusion (extracellular to periplasm) (HDCEAtexi)
   Hexadecenoate (n-C16:1) [extracellular space] => Hexadecenoate (n-C16:1) [periplasm]
   Genes: k141_115_160
   MetaNetX MNXR99102

53. L Histidinylglycine transport via diffusion  extracellular to periplasm (HISGLYtex)
   L histidinylglycine [extracellular space] <=> L histidinylglycine [periplasm]

54. L Histidinylhistidine transport via diffusion  extracellular to periplasm (HISHIStex)
   L histidinylhistidine [extracellular space] <=> L histidinylhistidine [periplasm]

55. 4-hydroxyphenylacetate transport via diffusion (extracellular to periplasm) (HPAtex)
   4-Hydroxyphenylacetate [extracellular space] <=> 4-Hydroxyphenylacetate [periplasm]
   Genes: k141_115_25 or k141_15_21 or k141_218_20 or k141_257_1
   MetaNetX MNXR95054

56. Heptanoate transport via diffusion  extracellular to periplasm (HPAtexi)
   Heptanoate [extracellular space] => Heptanoate [periplasm]

57. Indole 3 acetate transport  exterior (IND3ACtex)
   Indole 3 acetate [periplasm] <=> Indole 3 acetate [extracellular space]

58. Inosine transport via diffusion (extracellular to periplasm) (INStex)
   Inosine [extracellular space] <=> Inosine [periplasm]
   Genes: k141_225_2
   MetaNetX MNXR100849

59. Leucylleucine transport via diffusion  extracellular to periplasm (LEULEUtex)
   Leucylleucine [extracellular space] <=> Leucylleucine [periplasm]

60. Linoleic acid  n C182  transport periplasm (LNLCtexi)
   Linoleic acid (all cis C18:2) n-6 [extracellular space] => Linoleic acid (all cis C18:2) n-6 [periplasm]

61. Maltohexaose transport via diffusion (extracellular to periplasm) irreversible (MALTHXtexi)
   Maltohexaose [extracellular space] => Maltohexaose [periplasm]
   Genes: k141_244_12
   MetaNetX MNXR101354

62. MaltopentaoseMaltotriose transport via diffusion (extracellular to periplasm) irreversible (MALTPTtexi)
   Maltopentaose [extracellular space] => Maltopentaose [periplasm]
   Genes: k141_244_12
   MetaNetX MNXR101356

63. Maltotriose transport via diffusion (extracellular to periplasm) irreversible (MALTTRtexi)
   Maltotriose [extracellular space] => Maltotriose [periplasm]
   Genes: k141_244_12
   MetaNetX MNXR101359

64. MaltotetraoseMaltotriose transport via diffusion (extracellular to periplasm) irreversible (MALTTTRtexi)
   Maltotetraose [extracellular space] => Maltotetraose [periplasm]
   Genes: k141_244_12
   MetaNetX MNXR101361

65. MaltoseMaltotriose transport via diffusion (extracellular to periplasm) irreversible (MALTtexi)
   Maltose [extracellular space] => Maltose [periplasm]
   Genes: k141_244_12
   Rhea 33171, 33172; MetaNetX MNXR101364

66. 1-O-methyl-Beta-D-glucuronate via diffusion (extracellular) (METGLCURtex)
   1-O-methyl-Beta-D-glucuronate [extracellular space] <=> 1-O-methyl-Beta-D-glucuronate [periplasm]
   Genes: k141_115_25 or k141_15_21 or k141_218_20 or k141_257_1

67. Myo-inositol phosphate transport via diffusion (extracellular to periplasm) (MINOHPtexi)
   Myo-Inositol hexakisphosphate [extracellular space] => Myo-Inositol hexakisphosphate [periplasm]
   MetaNetX MNXR101585

68. M xylene  outer membrane porin transport (M_Xylt1)
   M-Xylene [extracellular space] <=> M-Xylene [periplasm]
   MetaNetX MNXR101794

69. Nonanoate transport via diffusion  extracellular to periplasm (NONAtexi)
   Nonanoate [extracellular space] => Nonanoate [periplasm]

70. Octadecanoate transport via facilitated irreversible diffusion (extracellular to periplasm) (OCDCAtexi)
   Octadecanoate (n-C18:0) [extracellular space] => Octadecanoate (n-C18:0) [periplasm]
   Genes: k141_115_160
   Rhea 39807, 39808; MetaNetX MNXR99109

71. Octadecenoate (n-C18:1) transport via facilitated irreversible diffusion (extracellular to periplasm) (OCDCEAtexi)
   Octadecenoate (n-C18:1) [extracellular space] => Octadecenoate (n-C18:1) [periplasm]
   Genes: k141_115_160
   Rhea 33655, 33656; MetaNetX MNXR99110

72. Phenylethanol transport difusion (PEALtex)
   Phenylethyl alcohol [extracellular space] <=> Phenylethyl alcohol [periplasm]

73. Pentasulfonate transport via diffusion  extracellular to periplasm (PENTSOtex)
   Pentanesulfonate [extracellular space] <=> Pentanesulfonate [periplasm]
   MetaNetX MNXR102485

74. 1  Phenyldecanoic acid transport via diffusion  extracellular to periplasm (PHEDCAtexi)
   10 Phenyldecanoic acid [extracellular space] => 10 Phenyldecanoic acid [periplasm]

75. 7 Phenylheptanoic acid transport via diffusion  extracellular to periplasm (PHEHPAtexi)
   7 Phenylheptanoic acid [extracellular space] => 7 Phenylheptanoic acid [periplasm]

76. 6 Phenylhexanoic transport via diffusion  extracellular to periplasm (PHEHXAtexi)
   6 Phenylhexanoic acid [extracellular space] => 6 Phenylhexanoic acid [periplasm]

77. 9 Phenylnonanoic acid transport via diffusion  extracellular to periplasm (PHENONAtexi)
   9 Phenylnonanoic acid [extracellular space] => 9 Phenylnonanoic acid [periplasm]

78. 8 Phenyloctanoic acid transport via diffusion  extracellular to periplasm (PHEOCTAtexi)
   8 Phenyloctanoic acid [extracellular space] => 8 Phenyloctanoic acid [periplasm]

79. 5 Phenylvaleric acid transport via diffusion  extracellular to periplasm (PHEPTtexi)
   5 phenylvaleric acid [extracellular space] => 5 phenylvaleric acid [periplasm]

80. Pentanoate transport via diffusion (extracellular to periplasm) (PTAtex)
   Pentanoate [extracellular space] <=> Pentanoate [periplasm]
   MetaNetX MNXR103320

81. 6E  Octadec 6 enoic acid transport via facilitated irreversible diffusion  extracellular to periplasm (PTSLAtexi)
   Petroselaidic acid [extracellular space] => Petroselaidic acid [periplasm]

82. P xylene  outer membrane porin transport (P_Xylt1)
   P-methyltoluene [extracellular space] <=> P-methyltoluene [periplasm]
   MetaNetX MNXR103388

83. Salmochelin S4 Fe III transport via ton system extracellular (SALCHS4FEtonex)
   H+ [periplasm] + Salmochelin-S4-Fe-III [extracellular space] => H+ [cytosol] + Salmochelin-S4-Fe-III [periplasm]
   Genes: (k141_122_18 and k141_122_19 and k141_155_8 and k141_203_22) or (k141_122_18 and k141_122_19 and k141_155_8 and k141_207_45)
   MetaNetX MNXR104258

84. Siroheme ton dependend transport system  extracellular to periplasm (SHEMEtonex)
   H+ [periplasm] + Siroheme [extracellular space] => H+ [cytosol] + Siroheme [periplasm]
   Genes: k141_122_18 and k141_122_19 and k141_139_5

85. Trinitrotoluene transport via diffusion  extracellular to periplasm  irreversible (TNTtex)
   2 4 6 Trinitrotoluene [extracellular space] => 2 4 6 Trinitrotoluene [periplasm]

86. Tetradecanoate transport via facilitated irreversible diffusion (extracellular to periplasm) (TTDCAtexi)
   Tetradecanoate (n-C14:0) [extracellular space] => Tetradecanoate (n-C14:0) [periplasm]
   Genes: k141_115_160
   MetaNetX MNXR99092

87. Tetradecenoate transport via facilitated irreversible diffusion (extracellular to periplasm) (TTDCEAtexi)
   Tetradecenoate (n-C14:1) [extracellular space] => Tetradecenoate (n-C14:1) [periplasm]
   Genes: k141_115_160
   MetaNetX MNXR99096

88. Tetracycline transport via TolC system (TTRCYCtpp)
   H+ [periplasm] + Tetracycline [periplasm] => H+ [cytosol] + Tetracycline [extracellular space]
   Genes: (k141_136_11 and k141_236_17 and k141_52_41) or (k141_157_10 and k141_236_17 and k141_236_18) or (k141_236_17 and k141_236_18 and k141_52_41) or (k141_63_28 and k141_63_29 and k141_63_30)
   MetaNetX MNXR104977

89. Uridine transport via diffusion (extracellular to periplasm) (URItex)
   Uridine [extracellular space] <=> Uridine [periplasm]
   Genes: k141_225_2
   MetaNetX MNXR105165

90. Vacenic acid  transport via  extracellular to periplasm (VACCtex)
   Vaccenic acid [extracellular space] => Vaccenic acid [periplasm]

91. Novobiocin transport via diffusion (extracellular to periplasm) (NOVBCNtex)
   Novobiocin [extracellular space] <=> Novobiocin [periplasm]
   Genes: none (spontaneous)
   Rhea 35175, 35176; MetaNetX MNXR102008

92. Novobiocin transport via TolC system (NOVBCNtpp)
   H+ [periplasm] + Novobiocin [periplasm] => H+ [cytosol] + Novobiocin [extracellular space]
   Genes: (k141_136_11 and k141_236_17 and k141_52_41) or (k141_236_17 and k141_236_18 and k141_52_41)
   MetaNetX MNXR102009

93. Protoheme transport irreversible out via diffusion (periplasm to extracellular) (PHEMEtiex)
   Protoheme [periplasm] => Protoheme [extracellular space]
   MetaNetX MNXR102625

94. Heme ton dependend transport system  extracellular to periplasm (PHEMEtonex)
   H+ [periplasm] + Protoheme [extracellular space] => H+ [cytosol] + Protoheme [periplasm]
   Genes: k141_122_18 and k141_122_19 and k141_139_5